L_lactis_fbc (behzadk/ParaGEM): Arginine and proline metabolism
Organism: an organism or community that the file does not name
15 reactions and 14 genes.
The model file names no subsystems; reactions are grouped by the subsystem or pathway that their identifiers have in BiGG, VMH, KEGG or MetaCyc, so a group may be only a fragment of its pathway.

1. Acetylornithine deacetylase, EC 3.5.1.16
   N2-Acetyl-L-ornithine + H2O -> Acetate + Ornithine  (cytosol)
   Genes: AAK04662_1

2. Ornithine carbamoyltransferase, EC 2.1.3.3
   Carbamoyl phosphate + Ornithine <-> L-Citrulline + H+ + Phosphate  (cytosol)
   Genes: AAK05798_1 or AAK06134_1

3. Argininosuccinate synthase, EC 6.3.4.5
   L-Aspartate + ATP + L-Citrulline -> AMP + N(omega)-(L-Arginino)succinate + H+ + Diphosphate  (cytosol)
   Genes: AAK04222_1

4. Argininosuccinate lyase, EC 4.3.2.1
   N(omega)-(L-Arginino)succinate <-> L-Arginine + Fumarate  (cytosol)
   Genes: AAK04223_1

5. Acetylornithine transaminase, EC 2.6.1.11
   N2-Acetyl-L-ornithine + 2-Oxoglutarate <-> N-Acetyl-L-glutamate 5-semialdehyde + L-Glutamate  (cytosol)
   Genes: AAK04897_1

6. N-acetyl-g-glutamyl-phosphate reductase, EC 1.2.1.38
   N-Acetyl-L-glutamate 5-semialdehyde + Nicotinamide adenine dinucleotide phosphate + Phosphate <-> N-Acetyl-L-glutamyl 5-phosphate + H+ + Nicotinamide adenine dinucleotide phosphate - reduced  (cytosol)
   Genes: AAK04895_1

7. N-acetylornithine deacetylase
   N-Acetyl-L-glutamate 5-semialdehyde + H2O -> Acetate + L-Glutamate 5-semialdehyde  (cytosol)
   Genes: AAK04662_1

8. L-glutamate 5-semialdehyde dehydratase (spontaneous)
   L-Glutamate 5-semialdehyde -> 1-Pyrroline-5-carboxylate + H+ + H2O  (cytosol)
   Genes: none (spontaneous)

9. Pyrroline-5-carboxylate reductase, EC 1.5.1.2
   1-Pyrroline-5-carboxylate + 2 H+ + Nicotinamide adenine dinucleotide phosphate - reduced -> Nicotinamide adenine dinucleotide phosphate + L-Proline  (cytosol)
   Genes: AAK05982_1

10. Pyrroline-5-carboxylate reductase(nadh), EC 1.5.99.8
   1-Pyrroline-5-carboxylate + 2 H+ + Nicotinamide adenine dinucleotide - reduced -> Nicotinamide adenine dinucleotide + L-Proline  (cytosol)
   Genes: AAK05982_1

11. N-acetylglutamate synthase, EC 2.3.1.1
   Acetyl-CoA + L-Glutamate -> N-Acetyl-L-glutamate + Coenzyme A + H+  (cytosol)
   Genes: AAK04896_1

12. Acetylglutamate kinase, EC 2.7.2.8
   N-Acetyl-L-glutamate + ATP -> N-Acetyl-L-glutamyl 5-phosphate + ADP  (cytosol)
   Genes: AAK04898_1

13. Glutamate 5-kinase, EC 2.7.2.11
   ATP + L-Glutamate -> ADP + L-Glutamate 5-phosphate  (cytosol)
   Genes: AAK05707_1

14. Glutamate-5-semialdehyde dehydrogenase, EC 1.2.1.41
   L-Glutamate 5-phosphate + H+ + Nicotinamide adenine dinucleotide phosphate - reduced -> L-Glutamate 5-semialdehyde + Nicotinamide adenine dinucleotide phosphate + Phosphate  (cytosol)
   Genes: AAK05706_1

15. Carbamoyl-phosphate synthase (glutamine-hydrolysing), EC 6.3.5.5
   2 ATP + L-Glutamine + H2O + Bicarbonate -> 2 ADP + Carbamoyl phosphate + L-Glutamate + 2 H+ + Phosphate  (cytosol)
   Genes: AAK05461_1 and AAK05699_1

Genes: AAK04898_1, AAK04896_1, AAK04662_1, AAK04897_1, AAK04895_1, AAK04223_1, AAK04222_1, AAK05461_1, AAK05699_1, AAK05706_1, AAK05707_1, AAK05798_1, AAK06134_1, AAK05982_1